Lactobacillus plantarum strain S2T10D (Tjmoutinho/Lactobacillus): genome-scale metabolic model of Lactiplantibacillus plantarum
File 1590.478.xml in the GitHub repository Tjmoutinho/Lactobacillus.

The model has 1087 reactions, 1135 metabolites and 644 genes. Metabolites by compartment: cytosol 1038, extracellular 97.
The model file names no subsystems; reactions are grouped by the subsystem or pathway that their identifiers have in BiGG, VMH, KEGG or MetaCyc, so a group may be only a fragment of its pathway.

Subsystems (reactions, genes):
- Reactions with no subsystem: 280, 246
- Transport: 105, 106
- Exchange and demand reactions: 98, 0
- Purine metabolism: 46, 40
- Pyrimidine metabolism: 43, 42
- Glycolysis / Gluconeogenesis: 22, 40
- Glycine, serine and threonine metabolism: 21, 29
- Arginine and proline metabolism: 20, 15
- Cysteine and methionine metabolism: 18, 18
- Fatty acid biosynthesis: 18, 5
- Phenylalanine, tyrosine and tryptophan biosynthesis: 16, 13
- Porphyrin and chlorophyll metabolism: 16, 3
- Alanine, aspartate and glutamate metabolism: 14, 20
- Galactose metabolism: 14, 21
- Histidine metabolism: 14, 14
- Amino sugar and nucleotide sugar metabolism: 14, 17
- Pentose phosphate pathway: 13, 19
- Pantothenate and CoA biosynthesis: 11, 9
- One carbon pool by folate: 11, 7
- Folate biosynthesis: 10, 9
- Glycerophospholipid metabolism: 10, 10
- Terpenoid backbone biosynthesis: 9, 12
- Pyruvate metabolism: 9, 21
- Starch and sucrose metabolism: 8, 19
- Pentose and glucuronate interconversions: 8, 10
- Propanoate metabolism: 8, 15
- Riboflavin metabolism: 8, 6
- Thiamine metabolism: 8, 7
- Nicotinate and nicotinamide metabolism: 8, 9
- Peptidoglycan biosynthesis: 7, 5
- Lysine biosynthesis: 7, 4
- Vitamin B6 metabolism: 7, 4
- Fructose and mannose metabolism: 7, 7
- Glyoxylate and dicarboxylate metabolism: 7, 6
- Naphthalene degradation: 7, 7
- Ubiquinone and other terpenoid-quinone biosynthesis: 7, 8
- Primary bile acid biosynthesis: 6, 5
- Anthocyanin biosynthesis: 6, 1
- Glutathione metabolism: 5, 5
- Sphingolipid metabolism: 4, 4
- Atrazine degradation: 4, 3
- Retinol metabolism: 4, 7
- Carbon fixation in photosynthetic organisms: 4, 4
- Tryptophan metabolism: 4, 4
- Methane metabolism: 3, 6
- Phenylalanine metabolism: 3, 4
- Citrate cycle (TCA cycle): 3, 3
- beta-Alanine metabolism: 3, 3
- Phosphonate and phosphinate metabolism: 3, 3
- Taurine and hypotaurine metabolism: 3, 5
- Geraniol degradation: 3, 1
- Steroid biosynthesis: 3, 1
- Lysine degradation: 3, 2
- Aminobenzoate degradation: 3, 2
- Valine, leucine and isoleucine degradation: 3, 1
- superpathway of chorismate metabolism: 3, 2
- Streptomycin biosynthesis: 3, 4
- Drug metabolism - cytochrome P450: 3, 6
- Glycerolipid metabolism: 3, 9
- D-Glutamine and D-glutamate metabolism: 3, 3
- Limonene and pinene degradation: 2, 1
- Inositol phosphate metabolism: 2, 1
- Arachidonic acid metabolism: 2, 1
- Ether lipid metabolism: 2, 1
- Polycyclic aromatic hydrocarbon degradation: 2, 1
- Chloroalkane and chloroalkene degradation: 2, 6
- Fatty Acid Degradation: 2, 6
- D-Alanine metabolism: 2, 2
- Carotenoid biosynthesis: 2, 2
- Glycosphingolipid biosynthesis - ganglio series: 2, 2
- Benzoate degradation: 2, 1
- Zeatin biosynthesis: 2, 1
- Drug metabolism - other enzymes: 2, 2
- Tyrosine metabolism: 2, 11
- Biosynthesis of siderophore group nonribosomal peptides: 1, 1
- S-adenosyl-L-methionine cycle I: 1, 1
- superpathway of purines degradation in plants: 1, 1
- homospermidine biosynthesis: 1, 1
- (aminomethyl)phosphonate degradation: 1, 2
- Tropane, piperidine and pyridine alkaloid biosynthesis: 1, 1
- pyruvate fermentation to opines: 1, 1
- L-proline biosynthesis II (from arginine): 1, 2
- poly(ribitol phosphate) wall teichoic acid biosynthesis I (B. subtilis): 1, 1
- fructan biosynthesis: 1, 2
- glycerol degradation I: 1, 4
- citrate lyase activation: 1, 1
- Clavulanic acid biosynthesis: 1, 3
- Synthesis and degradation of ketone bodies: 1, 1
- Lipoic acid metabolism: 1, 2
- succinoglycan biosynthesis: 1, 1
- Flavone and flavonol biosynthesis: 1, 2
- Butanoate metabolism: 1, 1
- rubber biosynthesis: 1, 1
- Nitrogen metabolism: 1, 1
- sophoraflavanone G biosynthesis: 1, 1
- heterolactic fermentation: 1, 3
- ATP biosynthesis: 1, 4
- Lipopolysaccharide biosynthesis: 1, 1
- superpathway of methylglyoxal degradation: 1, 2
- aerobic respiration I (cytochrome c): 1, 1
- dibenzothiophene desulfurization: 1, 3
- lactose degradation II: 1, 1
- Cyanoamino acid metabolism: 1, 1
- ophiobolin F biosynthesis: 1, 3
- Metabolism of xenobiotics by cytochrome P450: 1, 6
- Ascorbate and aldarate metabolism: 1, 1
- L-methionine salvage from L-homocysteine: 1, 1
- L-lysine biosynthesis V: 1, 1
- Sesquiterpenoid and triterpenoid biosynthesis: 1, 1
- superpathway of cytosolic glycolysis (plants), pyruvate dehydrogenase and TCA cycle: 1, 2
- Styrene degradation: 1, 1
- C5-Branched dibasic acid metabolism: 1, 1
- sedoheptulose bisphosphate bypass: 1, 4
- pentose phosphate pathway (oxidative branch) I: 1, 1
- superpathway of pentose and pentitol degradation: 1, 1
- L-leucine degradation I: 1, 0
- L-isoleucine degradation I: 1, 0
- superpathway of ergosterol biosynthesis I: 1, 0
- enterobacterial common antigen biosynthesis: 1, 0

Biomass reaction GramPositiveBiomass auto biomass: 41.2914 ATP + 0.00793966 NAD + 0.00793966 NADP + 0.00793966 CoA + 0.00793966 FAD + 0.00793966 Pyridoxal phosphate + 0.00793966 S-Adenosyl-L-methionine + 0.261005 L-Glutamate + 0.00793966 Heme + 0.00793966 Mn2+ + 0.409331 Glycine + 0.00793966 Zn2+ + 0.267561 L-Alanine + 0.0424026 GTP + 0.323695 L-Lysine + 0.148326 L-Aspartate + 0.00793966 GSH + 0.00793966 Sulfate + 0.193398 L-Arginine + 0.0261242 CTP + 0.261005 L-Glutamine + 0.216753 L-Serine + 0.00793966 TPP + 0.00793966 Cu2+ + 0.113498 L-Methionine + 0.0282247 UTP + 0.00793966 Ca2+ + 0.0544956 L-Tryptophan + 0.176189 L-Phenylalanine + 41.257 H+ + 0.11104 L-Tyrosine + 0.056954 L-Cysteine + 0.00793966 Tetrahydrofolate + 0.00793966 Cl- + 0.34746 L-Leucine + 0.014921 dATP + 0.00793966 Putrescine + 0.0819482 L-Histidine + 0.161028 L-Proline + 0.148326 L-Asparagine + 0.00793966 Co2+ + 0.307716 L-Valine + 0.186842 L-Threonine + 0.00793966 Calomide + 0.00793966 10-Formyltetrahydrofolate + 0.00793966 K+ + 0.00793966 Riboflavin + 0.011954 dGTP + 0.00793966 Mg + 0.00793966 Spermidine + 0.270429 L-Isoleucine + 0.00793966 5-Methyltetrahydrofolate + 0.011954 dCTP + 0.014921 TTP + 0.00793966 Siroheme + 0.00180606 Bactoprenyl diphosphate + 0.00793966 Fe2+ + 0.00793966 fe3 + 0.00180606 tcam + 0.00793966 ACP + 0.00793966 2-Demethylmenaquinone 8 + 0.00793966 Menaquinone 8 + 0.00858713 phosphatidylethanolamine dioctadecanoyl + 0.00858713 Phosphatidylglycerol dioctadecanoyl + 0.00793966 Ubiquinone-8 + 0.00180606 Peptidoglycan polymer (n subunits) + 0.00180606 glycerol teichoic acid (n=45), linked, unsubstituted + 0.00180606 glycerol teichoic acid (n=45), linked, D-ala substituted + 0.00180606 glycerol teichoic acid (n=45), linked, glucose substituted + 0.00858713 Diisoheptadecanoylphosphatidylethanolamine + 0.00858713 Dianteisoheptadecanoylphosphatidylethanolamine + 0.00858713 Diisoheptadecanoylphosphatidylglycerol + 0.00858713 Dianteisoheptadecanoylphosphatidylglycerol + 0.00180606 Stearoyllipoteichoic acid (n=24), linked, unsubstituted + 0.00180606 Isoheptadecanoyllipoteichoic acid (n=24), linked, unsubstituted + 0.00180606 Anteisoheptadecanoyllipoteichoic acid (n=24), linked, unsubstituted + 0.00180606 Stearoyllipoteichoic acid (n=24), linked, glucose substituted + 0.00180606 Isoheptadecanoyllipoteichoic acid (n=24), linked, glucose substituted + 0.00180606 Anteisoheptadecanoyllipoteichoic acid (n=24), linked, glucose substituted + 0.00180606 Stearoyllipoteichoic acid (n=24), linked, N-acetyl-D-glucosamine + 0.00180606 Isoheptadecanoyllipoteichoic acid (n=24), linked, N-acetyl-D-glucosamine + 0.00180606 Anteisoheptadecanoyllipoteichoic acid (n=24), linked, N-acetyl-D-glucosamine + 0.00180606 Stearoyllipoteichoic acid (n=24), linked, D-alanine substituted + 0.00180606 Isoheptadecanoyllipoteichoic acid (n=24), linked, D-alanine substituted + 0.00180606 Anteisoheptadecanoyllipoteichoic acid (n=24), linked, D-alanine substituted + 0.00858713 Stearoylcardiolipin (B. subtilis) + 0.00858713 Isoheptadecanoylcardiolipin (B. subtilis) + 0.00858713 Anteisoheptadecanoylcardiolipin (B. subtilis) + Protein biosynthesis + DNA replication + RNA transcription => 45.354 H2O + 41.257 ADP + 41.2491 Phosphate + 0.184896 PPi + 0.00793966 Dimethylbenzimidazole + 0.00793966 Cobinamide + Biomass + 0.00793966 apo-ACP + 0.00722423 Peptidoglycan polymer (n-1 subunits)